One subsystem of SRR9206322.asm1 (Gibbons-Lab/2021_microbiome_course_data), a genome-scale metabolic model of an organism or community that the file does not name: 22 reactions and 20 genes.
The model file names no subsystems; reactions are grouped by the subsystem or pathway that their identifiers have in BiGG, VMH, KEGG or MetaCyc, so a group may be only a fragment of its pathway.

reaction | equation | compartment | EC | gene rule | PMID
L 3 aminoisobutyrate transaminase | L-Alanine + (S)-Methylmalonate semialdehyde <-> L-3-Amino-isobutanoate + Pyruvate | cytosol | - | k141_9_114 | -
2-aceto-2-hydroxybutanoate synthase | 2-Oxobutanoate + H+ + Pyruvate -> (S)-2-Aceto-2-hydroxybutanoate + CO2 | cytosol | 2.2.1.6 | k141_11_18 or k141_28_8 or k141_84_58 or (k141_11_18 and k141_84_58) | -
Ketol-acid reductoisomerase (2-Acetolactate) | (S)-2-Aceto-2-hydroxybutanoate + H+ + Nicotinamide adenine dinucleotide phosphate - reduced <-> (R)-2,3-Dihydroxy-3-methylpentanoate + Nicotinamide adenine dinucleotide phosphate | cytosol | 1.1.1.86 | k141_84_61 | -
Dihydroxy-acid dehydratase (2,3-dihydroxy-3-methylpentanoate) | (R)-2,3-Dihydroxy-3-methylpentanoate -> (S)-3-Methyl-2-oxopentanoate + H2O | cytosol | 4.2.1.9 | k141_84_57 | -
Isoleucine transaminase | 2-Oxoglutarate + L-Isoleucine <-> (S)-3-Methyl-2-oxopentanoate + L-Glutamate | cytosol | 2.6.1.42 | k141_13_19 | -
Leucine transaminase | 2-Oxoglutarate + L-Leucine <-> 4-Methyl-2-oxopentanoate + L-Glutamate | cytosol | 2.6.1.42, 2.6.1.6, 2.6.1.67 | k141_13_19 | -
Valine transaminase | 2-Oxoglutarate + L-Valine <-> 3-Methyl-2-oxobutanoate + L-Glutamate | cytosol | 2.6.1.42, 2.6.1.6 | k141_13_19 or k141_91_155 | -
2-isopropylmalate synthase | 3-Methyl-2-oxobutanoate + Acetyl-CoA + H2O -> 3-Carboxy-3-hydroxy-4-methylpentanoate + Coenzyme A + H+ | cytosol | 2.3.3.13 | k141_91_2 or k141_91_5 | -
2-isopropylmalate hydratase | 2-Isopropylmaleate + H2O <-> 3-Carboxy-3-hydroxy-4-methylpentanoate | cytosol | 4.2.1.33 | k141_91_3 or k141_91_4 or (k141_91_3 and k141_91_4) | -
Valine-pyruvate aminotransferase | 3-Methyl-2-oxobutanoate + L-Alanine <-> Pyruvate + L-Valine | cytosol | 2.6.1.66 | k141_1_20 | -
Acetolactate synthase | H+ + 2 Pyruvate -> (S)-2-Acetolactate + CO2 | cytosol | 2.2.1.6 | k141_11_18 or k141_28_8 or k141_84_58 or (k141_11_18 and k141_84_58) | -
Ketol-acid reductoisomerase (2,3-dihydroxy-3-methylbutanoate) | (R)-2,3-Dihydroxy-3-methylbutanoate + Nicotinamide adenine dinucleotide phosphate <-> (S)-2-Acetolactate + H+ + Nicotinamide adenine dinucleotide phosphate - reduced | cytosol | 1.1.1.383, 1.1.1.86 | k141_84_61 | -
Acyl CoA dehydrogenase  isobutyryl CoA | 2 Isobutyryl-CoA + O2 -> 2 2-Methylprop-2-enoyl-CoA + 2 H2O | cytosol | 1.3.99.2 | k141_91_55 | -
Dihydroxy-acid dehydratase (2,3-dihydroxy-3-methylbutanoate) | (R)-2,3-Dihydroxy-3-methylbutanoate -> 3-Methyl-2-oxobutanoate + H2O | cytosol | 4.2.1.9 | k141_84_57 | -
IBHH | 2 methylbutyraldehyde + Nicotinamide adenine dinucleotide - reduced <-> H+ + Isobutanol + Nicotinamide adenine dinucleotide | cytosol | - | k141_77_108 | -
3-isopropylmalate dehydrogenase | 3-Carboxy-2-hydroxy-4-methylpentanoate + Nicotinamide adenine dinucleotide -> 3-Carboxy-4-methyl-2-oxopentanoate + H+ + Nicotinamide adenine dinucleotide - reduced | cytosol | 1.1.1.85 | k141_84_64 or k141_91_6 | -
2-Oxo-4-methyl-3-carboxypentanoate decarboxylation | 3-Carboxy-4-methyl-2-oxopentanoate + H+ -> 4-Methyl-2-oxopentanoate + CO2 | cytosol | 1.1.1.85 | k141_84_64 or k141_91_6 (can also be spontaneous) | -
3-isopropylmalate dehydratase | 3-Carboxy-2-hydroxy-4-methylpentanoate <-> 2-Isopropylmaleate + H2O | cytosol | 4.2.1.33 | k141_91_3 or k141_91_4 or (k141_91_3 and k141_91_4) | -
Isovaleryl CoA synthetase | 3-Methylbutanoic acid + ATP + Coenzyme A -> AMP + Isovaleryl-CoA + Diphosphate | cytosol | - | k141_22_77 | -
MB2CFO | Flavin adenine dinucleotide oxidized + 2-methylbutanoyl-CoA -> Trans-2-Methylbut-2-enoyl-CoA + Flavin adenine dinucleotide reduced + 4 H+ | cytosol | - | k141_91_55 | -
L-threonine deaminase | L-Threonine -> 2-Oxobutanoate + Ammonium | cytosol | 4.3.1.19 | k141_16_16 or k141_23_15 or k141_84_58 | -
Isoleucine biosynthesi step i | 2-Oxobutanoate + Hydroxy ethyl Thiamin diphosphate -> (S)-2-Aceto-2-hydroxybutanoate + Thiamine diphosphate | cytosol | - | k141_84_58 | -

Subsystem: Valine, leucine, and isoleucine metabolism